One subsystem of 725.21 (emmamglass/PATHGENN), a genome-scale metabolic model of Haemophilus influenzae biotype aegyptius: 7 reactions and 10 genes.
The model file names no subsystems; reactions are grouped by the subsystem or pathway that their identifiers have in BiGG, VMH, KEGG or MetaCyc, so a group may be only a fragment of its pathway.
Identifiers like hit:NTHI1463 are KEGG genes, often of other species, which seem to stand in for this genome's matching genes.

reaction | equation | compartment | EC | gene rule | PMID
Formyltetrahydrofolate Hydrolase | H2O + 10-Formyltetrahydrofolate <-> Formate + H+ + Tetrahydrofolate | cytosol | 3.5.1.10 | hit:NTHI1463 | -
Nad+ Oxidoreductase | Formate + NAD -> NADH + CO2 | cytosol | 1.17.1.9, 1.2.1.2 | tbh:Tbon_13510 or hit:NTHI0007 | -
Aminomethyltransferase | NAD + Glycine + Tetrahydrofolate <-> NADH + CO2 + NH3 + 5-10-Methylenetetrahydrofolate | cytosol | 1.4.4.2, 1.8.1.4, 2.1.2.10 | bsed:DN745_17140 or hif:HIBPF_06070 or spho:C3E99_02635 | -
CAT | 2 H2O2 -> 2 H2O + O2 | cytosol | 1.11.1.21, 1.11.1.6 | hif:HIBPF_13770 | -
Phosphoglycolate Phosphatase, Glyoxysomal | 2-Phosphoglycolate + H2O -> Phosphate + Glycolate | cytosol | 3.1.3.18 | hif:HIBPF_17630 | -
(S)-2-Hydroxy-Acid Oxidase | Glycolate + O2 -> H2O2 + Glyoxalate | cytosol | 1.1.3.15 | taa:NMY3_00470 | -
Glycolate dehydrogenase (NAD) | NAD + Glycolate <-> NADH + Glyoxalate + H+ | cytosol | 1.1.1.26, 1.1.1.29, 1.1.99.14 | hif:HIBPF_09000 | -

Genes: bsed:DN745_17140, hif:HIBPF_06070, spho:C3E99_02635, tbh:Tbon_13510, hit:NTHI0007, taa:NMY3_00470, hit:NTHI1463, hif:HIBPF_13770, hif:HIBPF_09000, hif:HIBPF_17630

Subsystem: Glyoxylate and dicarboxylate metabolism